One subsystem of Gut microbiome atlas model msp_0278, a genome-scale metabolic model of Erysipelotrichaceae bacterium 3 1 53 (metagenomic species pangenome msp_0278): 4 reactions.
The model file names no subsystems; reactions are grouped by the subsystem or pathway that their identifiers have in BiGG, VMH, KEGG or MetaCyc, so a group may be only a fragment of its pathway.

reaction | equation | compartment | EC | gene rule | PMID
L-Lysine carboxy-lyase | L-Lysine + H+ => CO2 + Cadaverine | cytosol | 4.1.1.18 | - | -
4-Trimethylammoniobutanal:NAD+ 1-oxidoreductase | H2O + NAD + 4-Trimethylammoniobutanal => NADH + 2 H+ + gamma-butyrobetaine | cytosol | 1.2.1.3, 1.2.1.47 | - | -
5,10-Methylenetetrahydrofolate:glycine hydroxymethyltransferase | Glycine + 4-Trimethylammoniobutanal <=> 3-Hydroxy-N6,N6,N6-trimethyl-L-lysine | cytosol | 2.1.2.1, 4.1.2.- | - | -
D-Lysine:2-oxocarboxylate aminotransferase | D-Lysine + 2-Oxo acid <=> H+ + 2-Oxo-6-aminocaproate + D-Amino acid | cytosol | 2.6.1.21 | - | -

Subsystem: Lysine degradation